Nicotinate and nicotinamide metabolism in Gardnerella vaginalis
Subsystem of 2702.483 (emmamglass/bacterialvaginosis_interactions), a genome-scale metabolic model of Gardnerella vaginalis. It holds 10 reactions and 12 genes.
The model file names no subsystems; reactions are grouped by the subsystem or pathway that their identifiers have in BiGG, VMH, KEGG or MetaCyc, so a group may be only a fragment of its pathway.
Identifiers like gvg:HMPREF0421_20594 are KEGG genes, often of other species, which seem to stand in for this genome's matching genes.

1. Rxnbwi-19.X, EC 2.7.1.23
   ATP + NAD <-> NADP + ADP + H+  (cytosol)
   Genes: gvg:HMPREF0421_20594

2. Atp:Nicotinamide-Nucleotide Adenylyltransferase, Nucleus, EC 2.7.7.1, 2.7.7.18
   Nicotinamide ribonucleotide + ATP <-> NAD + PPi  (cytosol)
   Genes: mul:MUL_3692 or gvg:HMPREF0421_20862

3. Nicotinamide-D-ribonucleotide amidohydrolase, EC 3.5.1.42
   H2O + Nicotinamide ribonucleotide <-> NH3 + Nicotinate ribonucleotide  (cytosol)
   Genes: gvg:HMPREF0421_20869

4. Nicotinate Phosphoribosyltransferase, EC 2.4.2.11
   PPi + Nicotinate ribonucleotide <-> PRPP + Niacin  (cytosol)
   Genes: gvh:HMPREF9231_0401

5. Nicotinamidase, EC 3.5.1.19, 3.5.1.4
   H2O + Nicotinamide <-> NH3 + Niacin  (cytosol)
   Genes: tep:TepRe1_1603

6. Atp:Nicotinamide-Nucleotide Adenylyltransferase, Nucleus, EC 2.7.7.1, 2.7.7.18
   ATP + Nicotinate ribonucleotide -> Deamido-NAD + PPi  (cytosol)
   Genes: mul:MUL_3692 or gvg:HMPREF0421_20862

7. Nad(+) Synthase (Glutamine-Hydrolysing), EC 6.3.5.1
   H2O + ATP + L-Glutamine + Deamido-NAD -> NAD + PPi + AMP + L-Glutamate + 2 H+  (cytosol)
   Genes: gvh:HMPREF9231_0920

8. Nicotinate D-ribonucleotide phosphohydrolase, EC 3.1.3.5
   H2O + Nicotinate ribonucleotide -> Nicotinate D-ribonucleoside + Phosphate  (cytosol)
   Genes: bih:BIP78_1623

9. Nicotinamide ribonucleotide phosphohydrolase, EC 3.1.3.5
   H2O + Nicotinamide ribonucleotide <-> Phosphate + N-Ribosylnicotinamide  (cytosol)
   Genes: bih:BIP78_1623

10. N-ribosylnicotinamide ribohydrolase, EC 3.2.2.-, 3.2.2.1
   N-Ribosylnicotinamide + H2O -> Nicotinamide + beta-D-Ribofuranose + H+  (cytosol)
   Genes: gvg:HMPREF0421_21146 or bbv:HMPREF9228_1466 or gva:HMPREF0424_1044 or gvh:HMPREF9231_1032

Genes: gvh:HMPREF9231_0401, gvg:HMPREF0421_20594, mul:MUL_3692, gvg:HMPREF0421_20862, gvg:HMPREF0421_21146, bbv:HMPREF9228_1466, gva:HMPREF0424_1044, gvh:HMPREF9231_1032, gvg:HMPREF0421_20869, tep:TepRe1_1603, gvh:HMPREF9231_0920, bih:BIP78_1623